Protein export - Streptococcus agalactiae 138P
KEGG pathway sagp03060
Organism: Streptococcus agalactiae 138P (Prokaryotes > Bacteria > Bacilli > Streptococcus)
Genes are placed on KEGG's reference pathway by orthology. The organism may not use every step.
Class: Genetic Information Processing > Folding, sorting and degradation

[Genes]
* V193_06475: preprotein translocase subunit SecA [K03070; EC 7.4.2.8]
* V193_07545: preprotein translocase subunit SecA [K03070; EC 7.4.2.8]
* secE (V193_08865): preprotein translocase subunit SecE [K03073]
* V193_06635: preprotein translocase subunit SecG [K03075]
* V193_01385: preprotein translocase subunit SecY [K03076]
* V193_04360: signal peptidase [K03100; EC 3.4.21.89]
* V193_06260: signal peptidase [K03100; EC 3.4.21.89]
* V193_07705: signal peptidase [K03100; EC 3.4.21.89]
* V193_06065: lipoprotein signal peptidase [K03101; EC 3.4.23.36]
* V193_04545: signal recognition particle [K03106; EC 3.6.5.4]
* V193_03410: cell division protein FtsY [K03110]
* V193_08385: preprotein translocase subunit YajC [K03210]
* V193_00950: membrane protein [K03217]
* V193_07175: membrane protein [K03217]
